One subsystem of Salmonella typhimurium LT2 (ModelSEED/ProjectNotebooks), a genome-scale metabolic model of Salmonella enterica subsp. enterica serovar Typhimurium str. LT2: 15 reactions and 17 genes.
The model file names no subsystems; reactions are grouped by the subsystem or pathway that their identifiers have in BiGG, VMH, KEGG or MetaCyc, so a group may be only a fragment of its pathway.

1. ATP:NAD+ 2'-phosphotransferase, EC 2.7.1.23
   NAD + ATP <=> ADP + NADP  (cytosol)
   Genes: peg_2591

2. NADPH:NAD+ oxidoreductase (B-specific), EC 1.6.1.1, 1.6.1.2, 1.6.1.3
   NADPH + NAD <=> NADH + NADP  (cytosol)
   Genes: peg_1431 or peg_1430 or peg_3978

3. L-aspartate oxidase, EC 1.4.3.16
   L-Aspartate + O2 => H2O2 + Iminoaspartate + H+  (cytosol)
   Genes: peg_2555

4. quinolinate synthase, EC 2.5.1.72
   Iminoaspartate + Glycerone-phosphate => 2 H2O + Phosphate + Quinolinate + H+  (cytosol)
   Genes: peg_724

5. Nicotinate-nucleotide:pyrophosphate phosphoribosyltransferase, EC 2.4.2.19
   PRPP + Quinolinate + 2 H+ => CO2 + Nicotinate ribonucleotide + PPi  (cytosol)
   Genes: peg_143

6. Nicotinate D-ribonucleotide:pyrophosphate phosphoribosyltransferase, EC 2.4.2.11
   Nicotinate ribonucleotide + PPi <=> PRPP + Niacin + H+  (cytosol)
   Genes: peg_969

7. Nicotinate D-ribonucleoside:orthophosphate ribosyltransferase, EC 2.4.2.1
   Phosphate + Nicotinate D-ribonucleoside <=> Ribose 1-phosphate + Niacin  (cytosol)
   Genes: peg_4395

8. N-Ribosylnicotinamide:orthophosphate ribosyltransferase, EC 2.4.2.1
   Phosphate + N-Ribosylnicotinamide <=> Nicotinamide + Ribose 1-phosphate  (cytosol)
   Genes: peg_4395

9. Nicotinamide amidohydrolase, EC 3.5.1.19, 3.5.1.4
   H2O + Nicotinamide => NH3 + Niacin  (cytosol)
   Genes: peg_1251

10. ATP:nicotinamide-nucleotide adenylyltransferase, EC 2.7.7.1, 2.7.7.18
   ATP + Nicotinate ribonucleotide <=> Deamido-NAD + PPi  (cytosol)
   Genes: peg_625

11. Deamino-NAD+:ammonia ligase (AMP-forming), EC 6.3.1.5, 6.3.5.1
   NH3 + Deamido-NAD + ATP => AMP + NAD + PPi  (cytosol)
   Genes: peg_1268

12. Nicotinate D-ribonucleotide phosphohydrolase, EC 3.1.3.5
   H2O + Nicotinate ribonucleotide => Phosphate + Nicotinate D-ribonucleoside + H+  (cytosol)
   Genes: peg_34 or peg_3958 or peg_479

13. ATP:nicotinamide-nucleotide adenylyltransferase, EC 2.7.7.1, 2.7.7.18
   Nicotinamide ribonucleotide + ATP <=> NAD + PPi  (cytosol)
   Genes: peg_625 or peg_4405

14. Nicotinamide ribonucleotide phosphohydrolase, EC 3.1.3.5
   Nicotinamide ribonucleotide + H2O => Phosphate + N-Ribosylnicotinamide + H+  (cytosol)
   Genes: peg_34 or peg_3958 or peg_4087 or peg_479

15. ATP:N-ribosylnicotinamide 5'-phosphotransferase, EC 2.7.1.22
   ATP + N-Ribosylnicotinamide <=> Nicotinamide ribonucleotide + ADP  (cytosol)
   Genes: peg_4405

Genes: peg_1251, peg_625, peg_4405, peg_1268, peg_2591, peg_1431, peg_1430, peg_3978, peg_4395, peg_2555, peg_724, peg_969, peg_34, peg_3958, peg_4087, peg_479, peg_143

Subsystem: Nicotinate and nicotinamide metabolism